Lactobacillus plantarum subsp. plantarum strain TS12 (Tjmoutinho/Lactobacillus): Drug metabolism - cytochrome P450
Organism: Lactiplantibacillus plantarum subsp. plantarum
3 reactions and 5 genes.
The model file names no subsystems; reactions are grouped by the subsystem or pathway that their identifiers have in BiGG, VMH, KEGG or MetaCyc, so a group may be only a fragment of its pathway.

reaction | equation | compartment | EC | gene rule | PMID
4-hydroxy-5-phenyltetrahydro-1,3-oxazin-2-one:NAD+ oxidoreductase | NAD + 4-Hydroxy-5-phenyltetrahydro-1,3-oxazin-2-one <=> NADH + H+ + 5-Phenyl-1,3-oxazinane-2,4-dione | cytosol | 1.1.1.1 | 337330_._18_._peg_._1446 or 337330_._18_._peg_._1597 or 337330_._18_._peg_._2074 or 337330_._18_._peg_._2401 or 337330_._18_._peg_._773 | -
alcophosphamide:NAD+ oxidoreductase | NADH + H+ + Aldophosphamide <=> NAD + Alcophosphamide | cytosol | 1.1.1.1 | 337330_._18_._peg_._1446 or 337330_._18_._peg_._1597 or 337330_._18_._peg_._2074 or 337330_._18_._peg_._2401 or 337330_._18_._peg_._773 | -
2-phenyl-1,3-propanediol monocarbamate:NAD+ oxidoreductase | NAD + 2-Phenyl-1,3-propanediol monocarbamate <=> NADH + H+ + 3-Carbamoyl-2-phenylpropionaldehyde | cytosol | 1.1.1.1 | 337330_._18_._peg_._1446 or 337330_._18_._peg_._1597 or 337330_._18_._peg_._2074 or 337330_._18_._peg_._2401 or 337330_._18_._peg_._773 | -

Genes: 337330_._18_._peg_._1446, 337330_._18_._peg_._1597, 337330_._18_._peg_._2074, 337330_._18_._peg_._2401, 337330_._18_._peg_._773